One subsystem of 209053.3 (emmamglass/ProbioticsAndWomensHealth), a genome-scale metabolic model of Capnocytophaga sp. ChDC OS43: 12 reactions and 8 genes.
The model file names no subsystems; reactions are grouped by the subsystem or pathway that their identifiers have in BiGG, VMH, KEGG or MetaCyc, so a group may be only a fragment of its pathway.
Identifiers like capn:CBG49_09110 are KEGG genes, often of other species, which seem to stand in for this genome's matching genes.

reaction | equation | compartment | EC | gene rule | PMID
Methylglutaconyl-Coa Hydratase | HMG-CoA <=> 3-Methylglutaconyl-CoA + H2O | cytosol | 4.2.1.18 | capn:CBG49_09110 | -
(R)-Methylmalonyl-Coa Coa-Carbonylmutase | L-methylmalonyl-CoA <=> Succinyl-CoA | cytosol | 5.4.99.2 | capn:CBG49_07640 | -
Methylmalonyl-Coa Epimerase | L-methylmalonyl-CoA <=> D-methylmalonyl-CoA | cytosol | 5.1.99.1 | vil:CFK37_07065 | -
Valine Transaminase | L-Valine + 2-Oxoglutarate <=> L-Glutamate + 3-Methyl-2-oxobutanoate | cytosol | 2.6.1.42, 2.6.1.6 | capn:CBG49_12715 or cspu:CGC55_11245 | -
Isoleucine Transaminase | L-Isoleucine + 2-Oxoglutarate <=> L-Glutamate + 3MOP | cytosol | 2.6.1.42 | capn:CBG49_12715 or cspu:CGC55_11245 | -
BRANCHED-CHAINAMINOTRANSFERLEU-RXN | L-Leucine + 2-Oxoglutarate <=> L-Glutamate + 4MOP | cytosol | 2.6.1.42, 2.6.1.6, 2.6.1.67 | capn:CBG49_12715 or cspu:CGC55_11245 | -
3-methyl-2-oxobutanoate dehydrogenase, 4-Methyl-2-oxopentanoate transforming | 4MOP + TPP + H+ <=> 3-Methyl-1-hydroxybutyl-TPP + CO2 | cytosol | 1.2.4.4 | sta:STHERM_c19760 or apib:G8C43_03220 | -
3-methyl-2-oxobutanoate dehydrogenase, 3-Methyl-2-oxopentanoate transforming | 3MOP + TPP + H+ <=> 2-Methyl-1-hydroxybutyl-TPP + CO2 | cytosol | 1.2.4.4 | sta:STHERM_c19760 or apib:G8C43_03220 | -
3-methyl-2-oxobutanoate dehydrogenase | TPP + H+ + 3-Methyl-2-oxobutanoate <=> CO2 + 2-Methyl-1-hydroxypropyl-TPP | cytosol | 1.2.4.4 | sta:STHERM_c19760 or apib:G8C43_03220 | -
3-methyl-2-oxobutanoate dehydrogenase, 2-Methyl-1-hydroxypropyl-ThPP transforming | 2-Methyl-1-hydroxypropyl-TPP + Lipoamide <=> TPP + S-(2-Methylpropionyl)-dihydrolipoamide | cytosol | 1.2.4.4 | sta:STHERM_c19760 or apib:G8C43_03220 | -
3-Methylbutanoyl-CoA:(acceptor) 2,3-oxidoreductase | FAD + Isovaleryl-CoA <=> Dimethylacryloyl-CoA + FADH2 | cytosol | 1.3.8.4, 1.3.99.10, 1.3.99.3 | - | -
Beta-Methylcrotonyl-Coa Carboxylase | Dimethylacryloyl-CoA + ATP + H2CO3 => ADP + Phosphate + H+ + 3-Methylglutaconyl-CoA | cytosol | 6.4.1.4 | capn:CBG49_06995 | -

Subsystem: Valine, leucine and isoleucine degradation